One subsystem of tarmodelcandida_based on seq (hongzhonglu/AlphaGEM), a genome-scale metabolic model of an organism or community that the file does not name: 264 reactions.

Boundary reactions, extracellular space, leaves the system: (1->3)-beta-D-glucan; (R)-carnitine; (R)-lactate; (R)-mevalonate; (R)-pantothenate; (R,R)-2,3-butanediol; (S)-3-methyl-2-oxopentanoate; (S)-lactate; (S)-malate; 1-(sn-glycero-3-phospho)-1D-myo-inositol; 1-acylglycerophosphocholine; 2'-deoxyadenosine; 2'-deoxyguanosine; 2'-deoxyinosine; 2'-deoxyuridine; 2-isopropylmalate; 2-methylbutanal; 2-methylbutanol; 2-methylbutyl acetate; 2-oxoglutarate; 2-phenylethanol; 3-methylbutanal; 4-aminobenzoate; 5-aminolevulinate; 5-formyltetrahydrofolic acid; 7,8-diaminononanoate; 8-amino-7-oxononanoate; 9H-xanthine; acetaldehyde; acetate; adenine; adenosine 3',5'-bismonophosphate; adenosine; allantoate; allantoin; trehalose; alpha-D-glucosamine 6-phosphate; biotin; carbon dioxide; choline; citrate; cytidine; cytosine; D-arabinose; D-fructose; D-galactose; D-galacturonate; D-glucitol; D-mannose; D-ribose; D-xylose; decanoate; deoxycytidine; dTTP; episterol; ergosterol; ethanol; ethanolamine; ethyl acetate; fecosterol; FMN; folate; formate; fumarate; gamma-aminobutyrate; glutathione disulfide; glutathione; glycerol; L-glycine; glycolaldehyde; glyoxylate; guanine; guanosine; hexadecanal; hypoxanthine; indol-3-ylacetaldehyde; inosine; isoamyl acetate; isoamylol; isobutanol; isobutyl acetate; isobutyraldehyde; L-alanine; L-arabinitol; L-arabinose; L-arginine; L-asparagine; L-aspartate; L-cysteine; L-glucitol; L-glutamate; L-glutamine; L-histidine; L-homoserine; L-isoleucine; L-leucine; L-lysine; L-methionine; L-phenylalanine; L-proline; L-serine; L-sorbose; L-threonine; L-tryptophan; L-tyrosine; L-valine; lanosterol; laurate; maltose; myo-inositol; N,N'-diformyldityrosine; nicotinate; NMN; octanoate; ornithine; oxaloacetate; palmitate; palmitoleate; pectin; phenethyl acetate; phenylacetaldehyde; putrescine; pyridoxine; pyruvate; riboflavin; S-adenosyl-L-methionine; S-methyl-L-methionine; sn-glycero-3-phosphocholine; spermidine; spermine; stearate; succinate; sucrose; sulphite; taurine; TDP; thiamine; TMP; thymidine; tryptophol; uracil; urea; uridine; xanthosine; xylitol; zymosterol; 14-demethyllanosterol; ergosta-5,7,22,24(28)-tetraen-3beta-ol; butyrate; hexanoate.

Boundary reactions, extracellular space, leaves the system: oleate; myristate; raffinose; melibiose; cysteamine; methanol; Ala-Gly; 3-oxalomalate(3-); 6-O-alpha-D-glucopyranosyl-D-fructofuranose; 5-dehydro-D-gluconate; D-tagatose; turanose; D-glucose 6-phosphate; alpha-maltotriose; D-glucose 1-phosphate; methyl alpha-D-glucopyranoside; D-Glucosamine; glycerone; Ala-Gln; Ala-Leu; Gly-Gln; Ala-His; Gly-Asn; Ala-Glu; Gly-Met; Ala-Asp; Gly-Glu; Ala-Thr; Met-Ala; L-citrulline; 2-aminobutanoate; choline phosphate; glycerol 1-phosphate; 2-phospho-D-glyceric acid; GMP; 3-phospho-serine; O-phosphonatooxy-D-serine(2-); diphosphate; triphosphate; phosphoenolpyruvate; N(omega)-phospho-L-arginine; carbamoyl phosphate; O-phosphoethanolamine; cysteamine S-phosphate; guanosine 2'-monophosphate; glycerol 2-phosphate(2-); 3'-GMP; 2-phosphoglycolate; 6-phospho-D-gluconate; D-mannose 6-phosphate; 2',3'-cyclic GMP; O(4)-phospho-L-tyrosine; O-phospho-L-threonine; 3-phosphonato-D-glycerate(3-); adenosine 2'-phosphate; 3'-AMP; 2',3'-cyclic AMP; D-mannose 1-phosphate; AMP; N(alpha)-acetyl-L-methionine; L-Methionine S-oxide; 3-sulfino-L-alanine; N-acetyl-L-cysteine; L-cysteate; 2-hydroxyethane-1-sulfonate; acetoacetate; N-acetyl-L-glutamate; UMP; CMP; thymidine 5'-monophosphate; thymidine 3'-monophosphate; cytidine 2'-phosphate; uridine 2'-phosphate; 3'-UMP; 2',3'-cyclic CMP; 2',3'-cyclic UMP; ethyl hexanoate; ethyl octanoate; ethyl butanoate; hexyl acetate; ethyl decanoate; propanal; propanol; methional; methionol; (4-hydroxyphenyl)acetaldehyde; tyrosol; tyrosyl acetate; methionyl acetate; propyl acetate; ethyl propionate; hydrogen sulfide; alkanesulfonate; taurocholate.

Boundary reactions, extracellular space, both ways: ammonium; D-glucose; H+; iron(2+); oxygen; phosphate; potassium; sodium; sulphate; H2O; chloride; Cu2(+); Mn(2+); Zn(2+); Mg(2+); Ca(2+).

Boundary reactions, extracellular space, closed by default: bicarbonate.

Boundary reactions, cytosol, leaves the system: biomass.

Boundary reactions, cytosol, closed by default: lipid backbone; lipid chain.

Subsystem: Exchange reaction